phaeogem Thalassiosira pseudonana: arsenic detoxification (yeast)
Organism: Thalassiosira pseudonana
4 reactions and 3 genes.

1. arsenate reductase (glutaredoxin) (RXN-982)
   arsenate + glutathione + a reduced glutaredoxin + 2 H+ -> arsenous acid + a [glutaredoxin]-glutathione disulfide + H2O  (cytosol)
   Genes: THAPSDRAFT_3867

2. RXN-21019
   arsenous acid + 3 glutathione -> arsenic triglutathione + 3 H2O  (cytosol)

3. RXN-22320
   ATP [cytosol] + arsenic triglutathione [cytosol] + H2O [cytosol] -> ADP [cytosol] + arsenic triglutathione [extracellular] + phosphate [cytosol] + H+ [cytosol]
   Genes: (THAPSDRAFT_bd789) or (THAPSDRAFT_bd790)

4. RXN-22315
   arsenous acid <-> arsenite + H+  (cytosol)